Cardiolipin Biosynthesis CL(18:0/18:0/22:6(4Z,7Z,10Z,13Z,16Z,19Z)/18:2(9Z,12Z)) (SMP0093564, PW094585)

Organism: Rattus norvegicus
Category: Metabolic

Summary
Cardiolipin (CL) is an important component of the inner mitochondrial membrane where it constitutes about 20% of the total lipid composition. It is essential for the optimal function of numerous enzymes that are involved in mitochondrial energy metabolism (Wikipedia). Cardiolipin biosynthesis occurs mainly in the mitochondria, but there also exists an alternative synthesis route for CDP-diacylglycerol that takes place in the endoplasmic reticulum. This second route may supplement this pathway. All membrane-localized enzymes are coloured dark green in the image. First, dihydroxyacetone phosphate (or glycerone phosphate) from glycolysis is used by the cytosolic enzyme glycerol-3-phosphate dehydrogenase [NAD(+)] to synthesize sn-glycerol 3-phosphate. Second, the mitochondrial outer membrane enzyme glycerol-3-phosphate acyltransferase esterifies an acyl-group to the sn-1 position of sn-glycerol 3-phosphate to form 1-acyl-sn-glycerol 3-phosphate (lysophosphatidic acid or LPA). Third, the enzyme 1-acyl-sn-glycerol-3-phosphate acyltransferase converts LPA into phosphatidic acid (PA or 1,2-diacyl-sn-glycerol 3-phosphate) by esterifying an acyl-group to the sn-2 position of the glycerol backbone. PA is then transferred to the inner mitochondrial membrane to continue cardiolipin synthesis. Fourth, magnesium-dependent phosphatidate cytidylyltransferase catalyzes the conversion of PA into CDP-diacylglycerol. Fifth, CDP-diacylglycerol--glycerol-3-phosphate 3-phosphatidyltransferase synthesizes phosphatidylglycerophosphate (PGP). Sixth, phosphatidylglycerophosphatase and protein-tyrosine phosphatase dephosphorylates PGP to form phosphatidylglycerol (PG). Last, cardiolipin synthase catalyzes the synthesis of cardiolipin by transferring a phosphatidyl group from a second CDP-diacylglycerol to PG. It requires a divalent metal cation cofactor.

Steps
1. NADH + Dihydroxyacetone phosphate + Hydrogen Ion => NAD + Glycerol 3-phosphate; catalyst: Glycerol-3-phosphate dehydrogenase [NAD(+)], cytoplasmic (Gpd1l)
2. Stearoyl-CoA + Glycerol 3-phosphate => Coenzyme A + LPA(18:0/0:0); catalyst: Glycerol-3-phosphate acyltransferase 2, mitochondrial (Gpat2)
3. Stearoyl-CoA + LPA(18:0/0:0) => Coenzyme A + PA(18:0/18:0); catalyst: 1-acylglycerol-3-phosphate O-acyltransferase 1
4. Transport: PA(18:0/18:0) [Mitochondrial Outer Membrane] => PA(18:0/18:0) [Mitochondrial Inner Membrane]
5. Cytidine triphosphate + PA(18:0/18:0) => Pyrophosphate + CDP-DG(18:0/18:0); catalyst: Phosphatidate cytidylyltransferase (Cds2); EC 2.7.7.41
6. CDP-DG(18:0/18:0) + Glycerol 3-phosphate => Cytidine monophosphate + PGP(18:0/18:0); catalyst: CDP-diacylglycerol--glycerol-3-phosphate 3-phosphatidyltransferase (Pgs1); EC 2.7.8.5
7. Water + PGP(18:0/18:0) => PG(18:0/18:0) + Phosphate; catalyst: Phosphatidylglycerophosphatase and protein-tyrosine phosphatase 1 (Ptpmt1)
8. PG(18:0/18:0) + CDP-DG(22:6(4Z,7Z,10Z,13Z,16Z,19Z)/18:2(9Z,12Z)) => Cytidine monophosphate + CL(18:0/18:0/22:6(4Z,7Z,10Z,13Z,16Z,19Z)/18:2(9Z,12Z)); catalyst: Cardiolipin synthase (CMP-forming) (Crls1)

Linked pathways
Glycolysis via Dihydroxyacetone phosphate

Proteins
Phosphatidate cytidylyltransferase (Cds2, G3V8W2); Phosphatidylglycerophosphatase and protein-tyrosine phosphatase 1 (Ptpmt1, G3V7B6); CDP-diacylglycerol--glycerol-3-phosphate 3-phosphatidyltransferase (Pgs1, D4A5W8); Cardiolipin synthase (CMP-forming) (Crls1, Q5U2V5); Glycerol-3-phosphate dehydrogenase [NAD(+)] (Gpd1l, D3ZAP9); Glycerol-3-phosphate acyltransferase 2, mitochondrial (Gpat2, D3ZI76); 1-acylglycerol-3-phosphate O-acyltransferase 1

Metabolites
CDP-DG(18:0/18:0); CDP-DG(22:6(4Z,7Z,10Z,13Z,16Z,19Z)/18:2(9Z,12Z)); CL(18:0/18:0/22:6(4Z,7Z,10Z,13Z,16Z,19Z)/18:2(9Z,12Z)); Coenzyme A; Cytidine monophosphate; Cytidine triphosphate; Dihydroxyacetone phosphate; Glycerol 3-phosphate; Hydrogen Ion; LPA(18:0/0:0); NAD; NADH; PA(18:0/18:0); PG(18:0/18:0); PGP(18:0/18:0); Phosphate; Pyrophosphate; Stearoyl-CoA; Water